A KEGG organism pathway
Organism: Halomonas sp. M1 (Prokaryotes > Bacteria > other Gammaproteobacteria > Halomonas)
Projected from a reference pathway through KEGG orthologs, so not all of it need apply to this organism.
Only part of this genome's gene assignments is listed here.

## Genes
  ppk1 (P8S55_07950): polyphosphate kinase [K00937; EC 2.7.4.1]
  pnp (P8S55_13080): polyribonucleotide nucleotidyltransferase [K00962; EC 2.7.7.8]
  pcnB (P8S55_08660): poly(A) polymerase [K00970; EC 2.7.7.19]
  eno (P8S55_09350): enolase 1/2/3 [K01689; EC 4.2.1.11]
  eno (P8S55_14930): enolase 1/2/3 [K01689; EC 4.2.1.11]
  rho (P8S55_00555): transcription termination factor Rho [K03628]
  rho (P8S55_14055): transcription termination factor Rho [K03628]
  hfq (P8S55_04315): host factor-I protein [K03666]
  rhlB (P8S55_03645): ATP-dependent RNA helicase RhlB [K03732; EC 5.6.2.7]
  dnaK (P8S55_12970): molecular chaperone DnaK [K04043]
  groL (P8S55_02800): chaperonin GroEL [K04077; EC 5.6.1.7]
  P8S55_06900: DEAD/DEAH box helicase [K05592; EC 5.6.2.7]
  rne (P8S55_03825): ribonuclease E [K08300; EC 3.1.26.12]
  rnr (P8S55_16325): ribonuclease R [K12573; EC 3.1.13.1]
  ppk2 (P8S55_11020): polyphosphate kinase [K22468; EC 2.7.4.34]

Name of this pathway: RNA degradation - Halomonas sp. M1
KEGG pathway hamz03018
Class: Genetic Information Processing > Folding, sorting and degradation
